AGORA2 Lactobacillus paracasei CRF28: Pyrimidine catabolism
Organism: Lactobacillus paracasei CRF28
8 reactions and 10 genes.
Reactions are grouped by the subsystem they have in other AGORA2 strains.

1. ATP:2-deoxy-5-hydroxymethylcytidine-5-diphosphate phosphotransferase (2DOHMC5DPT)
   2-Deoxy-5-hydroxymethylcytidine-5-diphosphate + ATP <=> 2-Deoxy-5-hydroxymethylcytidine-5-triphosphate + ADP  (cytoplasm)
   Genes: WP_003563911.1

2. dCMP deaminase irreversible (DCMPDAi)
   dCMP + Water + proton => dUMP + Ammonium  (cytoplasm)
   Genes: LCACRF28_RS07335

3. dCTP aminohydrolase (dUMP-forming) (DCTPAH)
   dCTP + 2 Water => dUMP + Ammonium + Diphosphate  (cytoplasm)
   Genes: LCACRF28_RS07200 or WP_003570376.1
   MetaNetX MNXR93919

4. Deoxycytidine Deaminase (DCYTD), EC 3.5.4.5
   Deoxycytidine + Water + proton => Deoxyuridine + Ammonium  (cytoplasm)
   Genes: LCACRF28_RS07200 or WP_003570376.1 or LCACRF28_RS06595
   Rhea 13436; KEGG R02485; MetaNetX MNXR97207

5. DUTP Diphosphatase (DUTPDP), EC 3.6.1.-, 3.6.1.23, 3.6.1.9
   dUTP + Water => dUMP + proton + Diphosphate  (cytoplasm)
   Genes: LCACRF28_RS03110 or WP_003564150.1 or LCACRF28_RS10035
   Rhea 10251; KEGG R02100; MetaNetX MNXR97822

6. Cytidine Deaminase (CYTD), EC 3.5.4.5
   Cytidine + Water + proton => Ammonium + Uridine  (cytoplasm)
   Genes: LCACRF28_RS07200 or WP_003570376.1 or LCACRF28_RS06595
   Rhea 16072; KEGG R01878; MetaNetX MNXR97039

7. Pyrimidine-Nucleoside Phosphorylase (Uracil) (PYNP2r), EC 2.4.2.2, 2.4.2.3
   hydrogenphosphate + Uridine <=> alpha-D-Ribose 1-phosphate + uracil  (cytoplasm)
   Genes: WP_032786719.1 or LCACRF28_RS05745
   Rhea 24391; KEGG R01876; MetaNetX MNXR103377

8. pyrimidine nucleoside phosphorylase cytosine (PYNP1r), EC 2.4.2.2
   cytosine + alpha-D-Ribose 1-phosphate <=> Cytidine + hydrogenphosphate  (cytoplasm)
   Genes: WP_032786719.1 or LCACRF28_RS05745
   MetaNetX MNXR4547